S1SBMLmodel (Benjamin-Reyes-S/MitoCore-curation-workflow): Valine degradation
Organism: Homo sapiens
6 reactions and 10 genes.

reaction | equation | compartment | EC | gene rule | PMID
VALTAm: VALTAm L-Valine + 2-Oxoglutarate --> 3-Methyl-2-oxobutanoicacid + L-Glutamate | 2-Oxoglutarate + L-Valine <=> L-Glutamate + 3-Methyl-2-oxobutanoic acid | mitochondrion | 2.6.1.42 | BCAT2 | -
OIVD2m: OIVD2m NAD+ + CoA + 3-Methyl-2-oxobutanoicacid -> NADH + CO2 + 2-Methylpropanoyl-CoA | NAD + CoA + 3-Methyl-2-oxobutanoic acid => NADH + CO2 + 2-Methylpropanoyl-CoA | mitochondrion | 1.2.4.4, 2.3.1.168, 1.8.1.4 | BCKDHA and BCKDHB and DBT and DLD | -
r0560: r0560 2-Methylpropanoyl-CoA + Q --> 2-Methylprop-2-enoyl-CoA + QH2 | 2-Methylpropanoyl-CoA + Ubiquinone => 2-Methylprop-2-enoyl-CoA + Ubiquinol | mitochondrion | 1.3.8.1 | ACADS | -
ECOAH12m: ECOAH12m 2-Methylprop-2-enoyl-CoA + H2O --> (S)-3-Hydroxyisobutyryl-CoA | H2O + 2-Methylprop-2-enoyl-CoA <=> (S)-3-Hydroxyisobutyryl-CoA | mitochondrion | 4.2.1.17 | ECHS1 | -
3HBCOAHLm: 3HBCOAHLm (S)-3-Hydroxyisobutyryl-CoA + H2O --> CoA + (S)-3-Hydroxyisobutyrate | H2O + (S)-3-Hydroxyisobutyryl-CoA <=> H + CoA + 3-Hydroxy-2-methylpropanoate | mitochondrion | 3.2.1.4 | HIBCH | -
HIBDm: HIBDm (S)-3-Hydroxyisobutyrate + NAD+ --> (S)-Methylmalonatesemialdehyde + NADH + H+ | NAD + 3-Hydroxy-2-methylpropanoate <=> H + NADH + 2-Methyl-3-oxopropanoate | mitochondrion | 1.1.1.31, 1.1.1.35 | HIBADH or HADH | -

Genes: BCAT2, BCKDHA, BCKDHB, DBT, DLD, ACADS, ECHS1, HIBCH, HIBADH, HADH